bin59.fa_assembly.RAST.mdl (vicru93/Community-scale-metabolic-modelling-in-AD): Nicotinate and nicotinamide metabolism
Organism: an organism or community that the file does not name
4 reactions and 2 genes.
The model file names no subsystems; reactions are grouped by the subsystem or pathway that their identifiers have in BiGG, VMH, KEGG or MetaCyc, so a group may be only a fragment of its pathway.

reaction | equation | compartment | EC | gene rule | PMID
deamido-NAD+:ammonia ligase (AMP-forming) | ATP + NH3 + Deamido-NAD → NAD + PPi + AMP + 2 H+ | cytosol | 6.3.1.5, 6.3.5.1 | bin59.fa_assembly.RAST.CDS.138_mRNA and bin59.fa_assembly.RAST.CDS.138 | -
NADP+ 2'-phosphohydrolase | H2O + NADP → NAD + Phosphate | cytosol | 3.1.3.-, 3.1.3.2 | - | -
NAD+ phosphohydrolase | H2O + NAD → AMP + 2 H+ + Nicotinamide ribonucleotide | cytosol | 3.6.1.9, 3.6.1.22 | - | -
Nicotinamide-D-ribonucleotide amidohydrolase | Nicotinamide ribonucleotide + H2O → Nicotinate ribonucleotide + NH3 | cytosol | 3.5.1.42 | - | -